Galactose metabolism in an organism or community that the file does not name
Subsystem of Model Exported from COBRA Toolbox (emilpaulitz/PCM), a genome-scale metabolic model of an organism or community that the file does not name. It holds 12 reactions and 1 gene.

- H2O, water + Sucrose + 0.447002 prot_standard → Glucose + D-Fructose in the chloroplast. sucrose glucohydrolase (EC 3.2.1.10, 3.2.1.20, 3.2.1.26, 3.2.1.48), no gene assigned. Evidence and GPR from Uniprot or BRENDA
- H2O, water + 3-beta-D-Galactosyl-sn-glycerol + 0.447002 prot_standard → Glycerol + D-Galactose in the chloroplast. galactosylglycerol galactohydrolase (EC 3.2.1.22), no gene assigned. Evidence and GPR from Uniprot or BRENDA
- D-Galactose + 0.447002 prot_standard → alpha-D-Galactose in the chloroplast. D-galactose 1-epimerase; (EC 5.1.3.3), no gene assigned. Unclear enzyme, but required to connect metabolism
- Adenosine 5-triphosphate + H+, proton + alpha-D-Galactose + 0.447002 prot_standard → Adenosine 5-diphosphate + alpha-D-Galactose 1-phosphate in the chloroplast. ATP:alpha-D-galactose 1-phosphotransferase (EC 2.7.1.6), no gene assigned. Evidence and GPR from Uniprot or BRENDA
- Adenosine 5-diphosphate + alpha-D-Galactose 1-phosphate + 0.447002 prot_standard → Adenosine 5-triphosphate + H+, proton + alpha-D-Galactose in the chloroplast. ATP:alpha-D-galactose 1-phosphotransferase (reversible) (EC 2.7.1.6), no gene assigned. Evidence and GPR from Uniprot or BRENDA
- Diphosphate, Pyrophosphate + UDP-alpha-D-galactose + H+, proton + 0.447002 prot_standard → Uridine triphosphate + alpha-D-Galactose 1-phosphate in the chloroplast. UTP:alpha-D-galactose-1-phosphate uridylyltransferase (reversible) (EC 2.7.7.10, 2.7.7.64), no gene assigned. Evidence and GPR from Uniprot or BRENDA
- Uridine triphosphate + alpha-D-Galactose 1-phosphate + 0.447002 prot_standard → Diphosphate, Pyrophosphate + UDP-alpha-D-galactose + H+, proton in the chloroplast. UTP:alpha-D-galactose-1-phosphate uridylyltransferase (EC 2.7.7.10, 2.7.7.64), no gene assigned. Evidence and GPR from Uniprot or BRENDA
- UDP-alpha-D-galactose + 2 H+, proton + Glucose 1-phosphate + 0.447002 prot_standard → UDP-Glucose + alpha-D-Galactose 1-phosphate in the chloroplast. UDP-glucose:alpha-D-galactose-1-phosphate uridylyltransferase (reversible) (EC 2.7.7.12), no gene assigned. Evidence and GPR from Uniprot or BRENDA
- UDP-Glucose + alpha-D-Galactose 1-phosphate + 0.447002 prot_standard → UDP-alpha-D-galactose + 2 H+, proton + Glucose 1-phosphate in the chloroplast. UDP-glucose:alpha-D-galactose-1-phosphate uridylyltransferase (EC 2.7.7.12), no gene assigned. Evidence and GPR from Uniprot or BRENDA
- 2 H+, proton + Glucose 1-phosphate + 0.116648 prot_G01382 → alpha-D-Glucose 6-phosphate in the chloroplast. alpha-D-Glucose 1-phosphate 1,6-phosphomutase (EC 5.4.2.2), encoded by ATSah_0_5G50160.
- alpha-D-Glucose 6-phosphate + 0.0395666 prot_G01382 → 2 H+, proton + Glucose 1-phosphate in the chloroplast. alpha-D-Glucose 1-phosphate 1,6-phosphomutase (reversible) (EC 5.4.2.2), encoded by ATSah_0_5G50160.
- alpha-D-Galactose + 0.447002 prot_standard → D-Galactose in the chloroplast. D-galactose 1-epimerase; (reversible) (EC 5.1.3.3), no gene assigned. Unclear enzyme, but required to connect metabolism